One subsystem of Brevundimonas-naejangsanensis (paromita98/RECONSTRUCTION-OF-GENOME-SCALE-METABOLIC-MODEL), a genome-scale metabolic model of Brevundimonas naejangsanensis: 5 reactions and 8 genes.

reaction | equation | compartment | EC | gene rule | PMID
(S)-3-hydroxy-3-methylglutaryl-CoA acetoacetate-lyase (acetyl-CoA-forming) | HMG-CoA → Acetyl-CoA + Acetoacetate | cytosol | 4.1.3.4 | NZ_CP032707_1_654445_655329 | -
Acetyl-CoA:acetyl-CoA C-acetyltransferase | 2 Acetyl-CoA ⇌ CoA + Acetoacetyl-CoA | cytosol | 2.3.1.9 | NZ_CP032707_1_1318063_1319265 or NZ_CP032707_1_193219_192020 or NZ_CP032707_1_2505423_2504272 or NZ_CP032707_1_649706_648540 or NZ_CP032707_1_850440_851642 | -
butanoyl-CoA:acetyl-CoA C-butanoyltransferase | Acetyl-CoA + Butyryl-CoA ⇌ CoA + 3-Oxohexanoyl-CoA | cytosol | 2.3.1.9, 2.3.1.16 | NZ_CP032707_1_1318063_1319265 or NZ_CP032707_1_649730_648540 | -
(R)-3-Hydroxybutanoate:NAD+ oxidoreductase | NAD + (R)-3-Hydroxybutanoate ⇌ H+ + NADH + Acetoacetate | cytosol | 1.1.1.30 | NZ_CP032707_1_2565662_2564895 | -
3-hydroxy-3-(4-methylpent-3-en-1-yl)glutaryl-CoA acetate-lyase (7-methyl-3-oxooct-6-enoyl-CoA-forming) | 3-Hydroxy-3-(4-methylpent-3-en-1-yl)glutaryl-CoA ⇌ Acetate + 7-Methyl-3-oxo-6-octenoyl-CoA | cytosol | 4.1.3.4 | NZ_CP032707_1_654445_655329 | -

Genes: NZ_CP032707_1_1318063_1319265, NZ_CP032707_1_193219_192020, NZ_CP032707_1_2505423_2504272, NZ_CP032707_1_649706_648540, NZ_CP032707_1_850440_851642, NZ_CP032707_1_649730_648540, NZ_CP032707_1_654445_655329, NZ_CP032707_1_2565662_2564895

Subsystem: ketogenesis